Cardiolipin Biosynthesis CL(18:1(9Z)/18:2(9Z,12Z)/18:3(9Z,12Z,15Z)/22:0) (SMP0081636, PW082652)

Organism: Arabidopsis thaliana
Category: Metabolic

Description:
Cardiolipin (CL) is an important component of the inner mitochondrial membrane, and it is essential for the optimal function of numerous enzymes that are involved in mitochondrial energy metabolism (Wikipedia). Cardiolipin biosynthesis occurs mainly in the mitochondria. All membrane-localized enzymes are coloured dark green in the image. First, dihydroxyacetone phosphate (or glycerone phosphate) from glycolysis is used by the chloroplastic enzyme glycerol-3-phosphate dehydrogenase [NAD(+)] to synthesize sn-glycerol 3-phosphate. Second, the mitochondrial enzyme glycerol-3-phosphate acyltransferase esterifies an acyl-group to the sn-1 position of sn-glycerol 3-phosphate to form 1-acyl-sn-glycerol 3-phosphate (lysophosphatidic acid or LPA). Third, the enzyme 1-acyl-sn-glycerol-3-phosphate acyltransferase converts LPA into phosphatidic acid (PA or 1,2-diacyl-sn-glycerol 3-phosphate) by esterifying an acyl-group to the sn-2 position of the glycerol backbone. PA is then transferred to the inner mitochondrial membrane to continue cardiolipin synthesis. Fourth, magnesium-dependent phosphatidate cytidylyltransferase catalyzes the conversion of PA into CDP-diacylglycerol. Fifth, CDP-diacylglycerol--glycerol-3-phosphate 3-phosphatidyltransferase synthesizes phosphatidylglycerophosphate (PGP). Sixth, phosphatidylglycerophosphatase and protein-tyrosine phosphatase dephosphorylates PGP to form phosphatidylglycerol (PG). Last, cardiolipin synthase catalyzes the synthesis of cardiolipin by transferring a phosphatidyl group from a second CDP-diacylglycerol to PG. It requires a divalent metal cation cofactor.

Reactions:
1. NADH + Dihydroxyacetone phosphate + Hydrogen Ion => NAD + Glycerol 3-phosphate; enzyme: Glycerol-3-phosphate dehydrogenase [NAD(+)], chloroplastic (DHAPRD)
2. Oleoyl-CoA + Glycerol 3-phosphate => Coenzyme A + LPA(18:1(9Z)/0:0); enzyme: glycerol-3-phosphate acyltransferase 1 (GPAT1)
3. Linoleoyl-CoA + LPA(18:1(9Z)/0:0) => Coenzyme A + PA(18:1(9Z)/18:2(9Z,12Z)); enzyme: 1-acyl-sn-glycerol-3-phosphate acyltransferase 3 (LPAT3)
4. Transport: PA(18:1(9Z)/18:2(9Z,12Z)) [Mitochondrial Outer Membrane] => PA(18:1(9Z)/18:2(9Z,12Z)) [Mitochondrial Inner Membrane]
5. Cytidine triphosphate + PA(18:1(9Z)/18:2(9Z,12Z)) => CDP-DG(18:1(9Z)/18:2(9Z,12Z)) + Pyrophosphate; enzyme: Phosphatidate cytidylyltransferase 1 (CDS1); EC 2.7.7.41
6. CDP-DG(18:1(9Z)/18:2(9Z,12Z)) + Glycerol 3-phosphate => Cytidine monophosphate + PGP(18:1(9Z)/18:2(9Z,12Z)); enzyme: CDP-diacylglycerol--glycerol-3-phosphate 3-phosphatidyltransferase 1, chloroplastic (PGP1); EC 2.7.8.5
7. Water + PGP(18:1(9Z)/18:2(9Z,12Z)) => PG(18:1(9Z)/18:2(9Z,12Z)) + Phosphate; enzyme: Putative dual specificity protein phosphatase DSP8 (AT2G35680)
8. CDP-DG(18:3(9Z,12Z,15Z)/22:0) + PG(18:1(9Z)/18:2(9Z,12Z)) => Cytidine monophosphate + CL(18:1(9Z)/18:2(9Z,12Z)/18:3(9Z,12Z,15Z)/22:0); enzyme: Cardiolipin synthase (CMP-forming), mitochondrial (CLS)

Linked pathways:
Glycolysis via Dihydroxyacetone phosphate

Proteins:
Cardiolipin synthase (CMP-forming), mitochondrial (CLS, Q93YW7); Phosphatidate cytidylyltransferase 1 (CDS1, O04928); 1-acyl-sn-glycerol-3-phosphate acyltransferase 3 (LPAT3, Q9SYC8); Putative dual specificity protein phosphatase DSP8 (AT2G35680, Q9ZQP1); glycerol-3-phosphate acyltransferase 1 (GPAT1, Q9SHJ5); CDP-diacylglycerol--glycerol-3-phosphate 3-phosphatidyltransferase 1, chloroplastic (PGP1, O80952); Glycerol-3-phosphate dehydrogenase [NAD(+)] 1, chloroplastic (DHAPRD, Q9SCX9)

Metabolites:
CDP-DG(18:1(9Z)/18:2(9Z,12Z)); CDP-DG(18:3(9Z,12Z,15Z)/22:0); CL(18:1(9Z)/18:2(9Z,12Z)/18:3(9Z,12Z,15Z)/22:0); Coenzyme A; Cytidine monophosphate; Cytidine triphosphate; Dihydroxyacetone phosphate; Glycerol 3-phosphate; Hydrogen Ion; LPA(18:1(9Z)/0:0); Linoleoyl-CoA; NAD; NADH; Oleoyl-CoA; PA(18:1(9Z)/18:2(9Z,12Z)); PG(18:1(9Z)/18:2(9Z,12Z)); PGP(18:1(9Z)/18:2(9Z,12Z)); Phosphate; Pyrophosphate; Water